Prevotella_bivia_DNF00320_RAST_fbamodel_SEED_model (opencobra/COBRA.papers): Streptomycin biosynthesis
Organism: Prevotella bivia DNF00320
5 reactions and 6 genes.
The model file names no subsystems; reactions are grouped by the subsystem or pathway that their identifiers have in BiGG, VMH, KEGG or MetaCyc, so a group may be only a fragment of its pathway.

1. ATP:D-glucose 6-phosphotransferase (rxn00216_c0), EC 2.7.1.1, 2.7.1.2
   ATP + D-Glucose <=> ADP + H+ + D-glucose-6-phosphate  (cytosol_0)
   Genes: Prevotella_bivia_DNF00320.RAST.CDS.680

2. dTTP:alpha-D-glucose-1-phosphate thymidylyltransferase (rxn01675_c0), EC 2.7.7.24
   Glucose-1-phosphate + TTP => PPi + dTDPglucose  (cytosol_0)
   Genes: Prevotella_bivia_DNF00320.RAST.CDS.521

3. dTDPglucose 4,6-hydro-lyase (rxn01997_c0), EC 4.2.1.46
   dTDPglucose => H2O + dTDP-4-oxo-6-deoxy-D-glucose  (cytosol_0)
   Genes: Prevotella_bivia_DNF00320.RAST.CDS.390 or Prevotella_bivia_DNF00320.RAST.CDS.248

4. dTDP-4-dehydro-6-deoxy-D-glucose 3,5-epimerase (rxn02000_c0), EC 5.1.3.13
   dTDP-4-oxo-6-deoxy-D-glucose <=> dTDP-4-oxo-L-rhamnose  (cytosol_0)
   Genes: Prevotella_bivia_DNF00320.RAST.CDS.811

5. dTDP-6-deoxy-L-mannose:NADP+ 4-oxidoreductase (rxn02003_c0), EC 1.1.1.133
   NADP + dTDP-rhamnose <=> NADPH + H+ + dTDP-4-oxo-L-rhamnose  (cytosol_0)
   Genes: Prevotella_bivia_DNF00320.RAST.CDS.683

Genes: Prevotella_bivia_DNF00320.RAST.CDS.680, Prevotella_bivia_DNF00320.RAST.CDS.811, Prevotella_bivia_DNF00320.RAST.CDS.390, Prevotella_bivia_DNF00320.RAST.CDS.248, Prevotella_bivia_DNF00320.RAST.CDS.521, Prevotella_bivia_DNF00320.RAST.CDS.683